Pathway: Biosynthesis of secondary metabolites - Streptomyces antimycoticus (part 3 of 3)
KEGG pathway sant01110
Organism: Streptomyces antimycoticus (Prokaryotes > Bacteria > Actinomycetota > Streptomyces)
Derived from the reference map by orthology, which does not show that the pathway is active here.
Only part of this genome's gene assignments is listed here.

Further reactions
L-Ornithine <=> L-Glutamate 5-semialdehyde. L-Ornithine + 2-Oxoglutarate <=> L-Glutamate 5-semialdehyde + L-Glutamate (R00667, EC 2.6.1.13). Catalysed by ornithine--oxo-acid transaminase: rocD (QR300_04920), QR300_09425, rocD (QR300_24900).
L-Glutamate 5-semialdehyde <=> L-Glutamyl 5-phosphate. L-Glutamate 5-semialdehyde + Orthophosphate + NADP+ <=> L-Glutamyl 5-phosphate + NADPH + H+ (R03313, EC 1.2.1.41). Catalysed by glutamate-5-semialdehyde dehydrogenase: QR300_28410.
N-Acetyl-L-glutamate 5-semialdehyde <=> N-Acetyl-L-glutamate 5-phosphate. N-Acetyl-L-glutamate 5-semialdehyde + Orthophosphate + NADP+ <=> N-Acetyl-L-glutamate 5-phosphate + NADPH + H+ (R03443, EC 1.2.1.38). Catalysed by N-acetyl-gamma-glutamyl-phosphate reductase: argC (QR300_09145).
N-Methylputrescine <=> 1-Methylpyrrolinium. N-Methylputrescine + Oxygen + H+ <=> 1-Methylpyrrolinium + Hydrogen peroxide + Ammonia (R04027, EC 1.4.3.21). Catalysed by primary-amine oxidase: QR300_11900, QR300_39615.
S-Adenosylmethioninamine + Putrescine <=> Spermidine. S-Adenosylmethioninamine + Putrescine <=> 5'-Methylthioadenosine + Spermidine (R01920, EC 2.5.1.16). Catalysed by spermidine synthase: QR300_20815.
sn-Glycerol 3-phosphate <=> Glycerone phosphate. sn-Glycerol 3-phosphate + NAD+ <=> Glycerone phosphate + NADH + H+ (R00842, EC 1.1.1.94). Catalysed by glycerol-3-phosphate dehydrogenase (NAD(P)+): QR300_13790.
sn-Glycerol 3-phosphate <=> Glycerone phosphate. sn-Glycerol 3-phosphate + NADP+ <=> Glycerone phosphate + NADPH + H+ (R00844, EC 1.1.1.94). Catalysed by glycerol-3-phosphate dehydrogenase (NAD(P)+): QR300_13790.
sn-Glycerol 3-phosphate <=> Glycerone phosphate. sn-Glycerol 3-phosphate + FAD <=> Glycerone phosphate + FADH2 (R00848, EC 1.1.5.3). Catalysed by glycerol-3-phosphate dehydrogenase: QR300_04090, QR300_18530, QR300_34045.
D-Ribulose 5-phosphate <=> D-Xylulose 5-phosphate (R01529, EC 5.1.3.1). Catalysed by ribulose-phosphate 3-epimerase: rpe (QR300_08470).
2-Polyprenyl-6-methoxy-1,4-benzoquinone <=> 2-Polyprenyl-3-methyl-6-methoxy-1,4-benzoquinone. 2-Polyprenyl-6-methoxy-1,4-benzoquinone + S-Adenosyl-L-methionine <=> 2-Polyprenyl-3-methyl-6-methoxy-1,4-benzoquinone + S-Adenosyl-L-homocysteine (R08774). Catalysed by demethylmenaquinone methyltransferase / 2-methoxy-6-polyprenyl-1,4-benzoquinol methylase: QR300_19450.
D-Fructose 6-phosphate <=> D-Fructose 1,6-bisphosphate. ATP + D-Fructose 6-phosphate <=> ADP + D-Fructose 1,6-bisphosphate (R00756, EC 2.7.1.11). Catalysed by ATP-dependent phosphofructokinase / diphosphate-dependent phosphofructokinase: QR300_06765, QR300_14660, QR300_22730, QR300_31295.
D-Fructose 1,6-bisphosphate <=> Glycerone phosphate + D-Glyceraldehyde 3-phosphate (R01068, EC 4.1.2.13). Catalysed by fructose-bisphosphate aldolase, class II: QR300_01920, QR300_05205, fbaA (QR300_20795), QR300_34435.
D-Glyceraldehyde 3-phosphate <=> Glycerone phosphate (R01015, EC 5.3.1.1). Catalysed by triosephosphate isomerase (TIM): tpiA (QR300_32205).
D-Glyceraldehyde 3-phosphate <=> 3-Phospho-D-glyceroyl phosphate. D-Glyceraldehyde 3-phosphate + Orthophosphate + NAD+ <=> 3-Phospho-D-glyceroyl phosphate + NADH + H+ (R01061, EC 1.2.1.12). Catalysed by glyceraldehyde 3-phosphate dehydrogenase (phosphorylating): gap (QR300_00135), QR300_03445, gap (QR300_32195), gap (QR300_41025).
D-Glyceraldehyde 3-phosphate + D-Fructose 6-phosphate <=> D-Erythrose 4-phosphate + D-Xylulose 5-phosphate. D-Fructose 6-phosphate + D-Glyceraldehyde 3-phosphate <=> D-Erythrose 4-phosphate + D-Xylulose 5-phosphate (R01067, EC 2.2.1.1). Catalysed by transketolase: QR300_05410, tkt (QR300_09845), tkt (QR300_32250), QR300_34260, QR300_34265.
D-Glyceraldehyde 3-phosphate + Sedoheptulose 7-phosphate <=> D-Xylulose 5-phosphate + D-Ribose 5-phosphate. Sedoheptulose 7-phosphate + D-Glyceraldehyde 3-phosphate <=> D-Ribose 5-phosphate + D-Xylulose 5-phosphate (R01641, EC 2.2.1.1). Catalysed by transketolase: QR300_05410, tkt, QR300_34260, QR300_34265.
D-Ribose 5-phosphate <=> 5-Phospho-alpha-D-ribose 1-diphosphate. ATP + D-Ribose 5-phosphate <=> AMP + 5-Phospho-alpha-D-ribose 1-diphosphate (R01049, EC 2.7.6.1). Catalysed by ribose-phosphate pyrophosphokinase: QR300_17410.
D-Ribose 5-phosphate <=> D-Ribulose 5-phosphate (R01056, EC 5.3.1.6). Catalysed by ribose 5-phosphate isomerase B: QR300_28225.
D-Glyceraldehyde 3-phosphate + Sedoheptulose 7-phosphate <=> D-Erythrose 4-phosphate + D-Fructose 6-phosphate. Sedoheptulose 7-phosphate + D-Glyceraldehyde 3-phosphate <=> D-Erythrose 4-phosphate + D-Fructose 6-phosphate (R08575, EC 2.2.1.2). Catalysed by transaldolase: tal (QR300_32245).
D-Fructose 6-phosphate <=> D-Fructose 1,6-bisphosphate. D-Fructose 1,6-bisphosphate + H2O <=> D-Fructose 6-phosphate + Orthophosphate (R00762, EC 3.1.3.11). Catalysed by fructose-1,6-bisphosphatase II: glpX (QR300_16695).
D-Fructose 6-phosphate <=> D-Fructose 1,6-bisphosphate. Diphosphate + D-Fructose 6-phosphate <=> Orthophosphate + D-Fructose 1,6-bisphosphate (R00764, EC 2.7.1.90). Catalysed by ATP-dependent phosphofructokinase / diphosphate-dependent phosphofructokinase: QR300_06765, QR300_14660, QR300_22730, QR300_31295.
NDP-2-amino-4-oxo-2,6-dideoxy-D-galactose <=> NDP-2-amino-2,6-dideoxy-D-galactose (R11433). Catalysed by NDP-hexose 4-ketoreductase: QR300_05450, QR300_16015.
L-2-Aminoadipate <=> 2-Oxoadipate. L-2-Aminoadipate + 2-Oxoglutarate <=> 2-Oxoadipate + L-Glutamate (R01939, EC 2.6.1.39). Catalysed by 2-aminoadipate transaminase: QR300_38960.
2-Oxoadipate <=> Glutaryl-CoA. 2-Oxoadipate + CoA + NAD+ <=> Glutaryl-CoA + CO2 + NADH + H+ (R01933, EC 1.2.1.-). Catalysed by dihydrolipoyl dehydrogenase: lpdA.
Glutaryl-CoA <=> Crotonoyl-CoA. Glutaryl-CoA + Electron-transferring flavoprotein <=> Crotonoyl-CoA + Reduced electron-transferring flavoprotein + CO2 (R02488, EC 1.3.8.6). Catalysed by glutaryl-CoA dehydrogenase: QR300_00430, QR300_33215.
Deacetylcephalosporin C <=> Cephalosporin C. Cephalosporin C + H2O <=> Deacetylcephalosporin C + Acetate (R03062, EC 3.1.1.41). Catalysed by cephalosporin-C deacetylase: QR300_02305.
Indole <=> L-Tryptophan. L-Serine + Indole <=> L-Tryptophan + H2O (R00674, EC 4.2.1.20). Catalysed by tryptophan synthase alpha chain: trpA; tryptophan synthase beta chain: trpB.
L-Arginine <=> L-Citrulline. L-Arginine + H2O <=> L-Citrulline + Ammonia (R00552, EC 3.5.3.6). Catalysed by arginine deiminase: QR300_12335.
L-Arginine <=> Agmatine. L-Arginine <=> Agmatine + CO2 (R00566, EC 4.1.1.19). Catalysed by arginine decarboxylase: QR300_40765.
Propanoyl-CoA <=> (S)-Methylmalonyl-CoA. ATP + Propanoyl-CoA + HCO3- <=> ADP + Orthophosphate + (S)-Methylmalonyl-CoA (R01859, EC 6.4.1.3). Catalysed by propionyl-CoA carboxylase beta subunit: QR300_02910, QR300_25380; acetyl-CoA/propionyl-CoA/long-chain acyl-CoA carboxylase, biotin carboxylase, biotin carboxyl carrier protein: QR300_02925, QR300_25355, QR300_26960; acyl-CoA carboxylase epsilon subunit: QR300_25375.
Prephenate <=> 3-(4-Hydroxyphenyl)pyruvate. Prephenate + NAD+ <=> 3-(4-Hydroxyphenyl)pyruvate + CO2 + NADH + H+ (R01728, EC 1.3.1.12). Catalysed by prephenate dehydrogenase: QR300_24015, QR300_33105.
Isocitrate <=> Oxalosuccinate. Isocitrate + NADP+ <=> Oxalosuccinate + NADPH + H+ (R01899, EC 1.1.1.42). Catalysed by isocitrate dehydrogenase: QR300_09175.
Oxalosuccinate <=> 2-Oxoglutarate. Oxalosuccinate <=> 2-Oxoglutarate + CO2 (R00268, EC 1.1.1.42). Catalysed by isocitrate dehydrogenase: QR300_09175.
(S)-Malate <=> Fumarate. (S)-Malate <=> Fumarate + H2O (R01082, EC 4.2.1.2). Catalysed by fumarate hydratase, class I: QR300_16710; fumarate hydratase subunit alpha: QR300_35145; fumarate hydratase subunit beta: QR300_35140; fumarate hydratase, class II: QR300_16730, QR300_40310.
alpha-D-Glucose 6-phosphate <=> beta-D-Glucose 6-phosphate (R02739, EC 5.3.1.9). Catalysed by glucose-6-phosphate isomerase: pgi (QR300_32225).
beta-D-Glucose 6-phosphate <=> D-Glucono-1,5-lactone 6-phosphate. beta-D-Glucose 6-phosphate + NADP+ <=> D-Glucono-1,5-lactone 6-phosphate + NADPH + H+ (R02736, EC 1.1.1.363, 1.1.1.49). Catalysed by glucose-6-phosphate 1-dehydrogenase: zwf (QR300_09835), zwf (QR300_32240).
D-Glucono-1,5-lactone 6-phosphate <=> 6-Phospho-D-gluconate. D-Glucono-1,5-lactone 6-phosphate + H2O <=> 6-Phospho-D-gluconate (R02035, EC 3.1.1.31). Catalysed by 6-phosphogluconolactonase: pgl (QR300_32230).
6-Phospho-D-gluconate <=> D-Ribulose 5-phosphate. 6-Phospho-D-gluconate + NADP+ <=> D-Ribulose 5-phosphate + CO2 + NADPH + H+ (R01528, EC 1.1.1.44). Catalysed by 6-phosphogluconate dehydrogenase: gndA (QR300_04520), gnd (QR300_09840), gnd (QR300_21905).
6-Phospho-D-gluconate <=> D-Ribulose 5-phosphate. 6-Phospho-D-gluconate + NAD+ <=> D-Ribulose 5-phosphate + CO2 + NADH + H+ (R10221, EC 1.1.1.343). Catalysed by 6-phosphogluconate dehydrogenase: gndA, gnd.
beta-D-Glucose 6-phosphate <=> D-Glucono-1,5-lactone 6-phosphate. beta-D-Glucose 6-phosphate + NAD+ <=> D-Glucono-1,5-lactone 6-phosphate + NADH + H+ (R10907, EC 1.1.1.363). Catalysed by glucose-6-phosphate 1-dehydrogenase: zwf.
alpha-D-Glucose 6-phosphate <=> beta-D-Fructose 6-phosphate (R02740, EC 5.3.1.9). Catalysed by glucose-6-phosphate isomerase: pgi.
alpha-D-Glucose 6-phosphate <=> D-Fructose 6-phosphate (R13199, EC 5.3.1.9). Catalysed by glucose-6-phosphate isomerase: pgi.
D-Glucose 6-phosphate <=> D-Glucose. ATP + D-Glucose <=> ADP + D-Glucose 6-phosphate (R00299, EC 2.7.1.2). Catalysed by glucokinase: QR300_11465, QR300_24155, QR300_31260, QR300_36670.
D-Gluconic acid <=> 6-Phospho-D-gluconate. ATP + D-Gluconic acid <=> ADP + 6-Phospho-D-gluconate (R01737, EC 2.7.1.12). Catalysed by gluconokinase: QR300_25060.
D-Glucose 6-phosphate <=> D-Fructose 6-phosphate (R00771, EC 5.3.1.9). Catalysed by glucose-6-phosphate isomerase: pgi.
D-Glucose 6-phosphate <=> 1D-myo-Inositol 3-phosphate (R07324, EC 5.5.1.4). Catalysed by myo-inositol-1-phosphate synthase: QR300_10530, QR300_22010.
1D-myo-Inositol 3-phosphate <=> myo-Inositol. 1D-myo-Inositol 3-phosphate + H2O <=> myo-Inositol + Orthophosphate (R01187, EC 3.1.3.25). Catalysed by myo-inositol-1(or 4)-monophosphatase: QR300_12525, QR300_38170.
myo-Inositol <=> 2,4,6/3,5-Pentahydroxycyclohexanone. myo-Inositol + NAD+ <=> 2,4,6/3,5-Pentahydroxycyclohexanone + NADH + H+ (R01183, EC 1.1.1.18). Catalysed by myo-inositol 2-dehydrogenase / D-chiro-inositol 1-dehydrogenase: QR300_27705.
Starch <=> D-Glucose 1-phosphate. Starch + Orthophosphate <=> Amylose + D-Glucose 1-phosphate (R02111, EC 2.4.1.1). Catalysed by glycogen phosphorylase: glgP (QR300_14460); 4-alpha-glucanotransferase: malQ (QR300_28150); pullulanase: pulA (QR300_30840).
Starch <=> Maltose + Dextrin. Starch <=> Dextrin + Maltose (R02112, EC 3.2.1.1). Catalysed by alpha-amylase: QR300_30835; maltose alpha-D-glucosyltransferase / alpha-amylase: treS (QR300_14490).
Maltodextrin <=> Maltose. Maltodextrin + H2O <=> Maltose (R11262, EC 3.2.1.1). Catalysed by alpha-amylase: QR300_30835; maltose alpha-D-glucosyltransferase / alpha-amylase: treS.
alpha,alpha-Trehalose <=> D-Glucose. alpha,alpha-Trehalose + Orthophosphate <=> D-Glucose + beta-D-Glucose 1-phosphate (R02727, EC 2.4.1.64). Catalysed by alpha,alpha-trehalose phosphorylase: QR300_02745, QR300_09955.
O-Succinyl-L-homoserine <=> Succinate + L-Cystathionine. O-Succinyl-L-homoserine + L-Cysteine <=> L-Cystathionine + Succinate (R03260, EC 2.5.1.48). Catalysed by cystathionine gamma-synthase: QR300_17125.
Succinate <=> Succinyl-CoA. ATP + Succinate + CoA <=> ADP + Orthophosphate + Succinyl-CoA (R00405, EC 6.2.1.5). Catalysed by succinyl-CoA synthetase alpha subunit: sucD (QR300_10465), sucD (QR300_24780); succinyl-CoA synthetase beta subunit: sucC (QR300_10470), sucC (QR300_24775).
Succinate <=> Fumarate. Quinone + Succinate <=> Hydroquinone + Fumarate (R02164, EC 1.3.5.1). Catalysed by succinate dehydrogenase flavoprotein subunit: QR300_16435, sdhA (QR300_24960), QR300_38605; succinate dehydrogenase iron-sulfur subunit: QR300_16440, QR300_24955, QR300_38600; succinate dehydrogenase cytochrome b subunit: sdhC (QR300_24970), QR300_38610; succinate dehydrogenase membrane anchor subunit: QR300_24965.
L-Threonine <=> Glycine. L-Threonine <=> Glycine + Acetaldehyde (R00751, EC 4.1.2.48). Catalysed by threonine aldolase: QR300_36610, QR300_37565.
L-Threonine <=> 2-Oxobutanoate. L-Threonine <=> 2-Oxobutanoate + Ammonia (R00996, EC 4.3.1.19). Catalysed by threonine dehydratase: ilvA, QR300_40010.
dTDP-3-amino-2,3,6-trideoxy-C-methyl-D-erythro-hexopyranos-4-ulose <=> dTDP-L-4-oxovancosamine (R06628, EC 5.1.3.-). Catalysed by 5-epimerase: rfbC.
dTDP-3-amino-2,3,6-trideoxy-4-keto-D-glucose <=> dTDP-3-amino-4-oxo-2,3,6-trideoxy-L-allose (R11138). Catalysed by 5-epimerase: rfbC.
gamma-Carotene <=> Chlorobactene. gamma-Carotene + 2 Acceptor <=> Chlorobactene + 2 Reduced acceptor (R07541, EC 1.3.99.39). Catalysed by carotenoid phi-ring synthase / carotenoid chi-ring synthase: QR300_16495.
dTDP-4-oxo-2-deoxy-alpha-D-pentos-2-ene <=> dTDP-4-oxo-2-deoxy-beta-L-xylose. dTDP-4-oxo-2-deoxy-alpha-D-pentos-2-ene + NADPH + H+ <=> dTDP-4-oxo-2-deoxy-beta-L-xylose + NADP+ (R11474, EC 1.1.1.-). Catalysed by NDP-hexose C3-ketoreductase / dTDP-4-oxo-2-deoxy-alpha-D-pentos-2-ene 2,3-reductase: QR300_05445.
Penicillin <=> 6-Aminopenicillanate. Penicillin + H2O <=> Carboxylate + 6-Aminopenicillanate (R02170, EC 3.5.1.11). Catalysed by penicillin G amidase: QR300_17815.
Penicillin <=> Penicilloic acid. Penicillin + H2O <=> Penicilloic acid (R06363, EC 3.5.2.6). Catalysed by beta-lactamase class A: QR300_17245, bla (QR300_38210), QR300_38220.
Fe-coproporphyrin III <=> Coproporphyrin III. Fe-coproporphyrin III + 2 H+ <=> Coproporphyrin III + Fe2+ (R11329, EC 4.99.1.9). Catalysed by protoporphyrin/coproporphyrin ferrochelatase: QR300_12530.
Aminofructose 6-phosphate <=> Iminoerythrose 4-phosphate. Aminofructose 6-phosphate + D-Ribose 5-phosphate <=> Iminoerythrose 4-phosphate + Sedoheptulose 7-phosphate (R06590, EC 2.2.1.1). Catalysed by transketolase: QR300_05410, tkt, QR300_34260, QR300_34265.
AminoDHQ <=> 5-Amino-5-deoxy-3-dehydroshikimate. AminoDHQ <=> 5-Amino-5-deoxy-3-dehydroshikimate + H2O (R06593). Catalysed by 5-deoxy-5-amino-3-dehydroquinate dehydratase: QR300_08265, QR300_38705.
5-Amino-5-deoxy-3-dehydroshikimate <=> 3-Amino-5-hydroxybenzoate. 5-Amino-5-deoxy-3-dehydroshikimate <=> 3-Amino-5-hydroxybenzoate + H2O (R06595, EC 4.2.1.144). Catalysed by 3-amino-5-hydroxybenzoate synthase: QR300_08285.
Kanosamine <=> Kanosamine 6-phosphate. ATP + Kanosamine <=> ADP + Kanosamine 6-phosphate (R06588, EC 2.7.1.179). Catalysed by kanosamine 6-kinase: QR300_38710.
Cadaverine <=> 5-Aminopentanal. Cadaverine + H2O + Oxygen <=> 5-Aminopentanal + Ammonia + Hydrogen peroxide (R06740, EC 1.4.3.21). Catalysed by primary-amine oxidase: QR300_11900, QR300_39615.
AMP <=> ADP. ATP + AMP <=> 2 ADP (R00127, EC 2.7.4.3). Catalysed by adenylate kinase: QR300_11360, QR300_18900.
IMP <=> 1-(5'-Phosphoribosyl)-5-formamido-4-imidazolecarboxamide. IMP + H2O <=> 1-(5'-Phosphoribosyl)-5-formamido-4-imidazolecarboxamide (R01127, EC 3.5.4.10). Catalysed by phosphoribosylaminoimidazolecarboxamide formyltransferase / IMP cyclohydrolase: purH (QR300_24800).
IMP <=> Xanthosine 5'-phosphate. IMP + NAD+ + H2O <=> Xanthosine 5'-phosphate + NADH + H+ (R01130, EC 1.1.1.205). Catalysed by IMP dehydrogenase: QR300_18560, guaB (QR300_18565).
Xanthosine 5'-phosphate <=> Xanthine. Xanthosine 5'-phosphate + Diphosphate <=> Xanthine + 5-Phospho-alpha-D-ribose 1-diphosphate (R02142, EC 2.4.2.8). Catalysed by hypoxanthine phosphoribosyltransferase: hpt (QR300_23475).
Xanthosine 5'-phosphate <=> Xanthosine. Xanthosine 5'-phosphate + H2O <=> Xanthosine + Orthophosphate (R02719, EC 3.1.3.5). Catalysed by 5'-nucleotidase: QR300_23680; 5'-nucleotidase: QR300_26710.
Xanthosine <=> Xanthine. Xanthosine + Orthophosphate <=> Xanthine + alpha-D-Ribose 1-phosphate (R02297, EC 2.4.2.1). Catalysed by purine-nucleoside phosphorylase: QR300_25325.
L-Asparagine <=> L-Aspartate. L-Asparagine + H2O <=> L-Aspartate + Ammonia (R00485, EC 3.5.1.1). Catalysed by L-asparaginase: QR300_06665.
Sulfate <=> Adenylyl sulfate. ATP + Sulfate <=> Diphosphate + Adenylyl sulfate (R00529, EC 2.7.7.4). Catalysed by sulfate adenylyltransferase subunit 1: QR300_08225, QR300_11770; sulfate adenylyltransferase subunit 2: cysD (QR300_08230), cysD (QR300_11765).
L-Asparagine <=> L-Aspartate. ATP + L-Aspartate + L-Glutamine + H2O <=> AMP + Diphosphate + L-Asparagine + L-Glutamate (R00578, EC 6.3.5.4). Catalysed by asparagine synthase (glutamine-hydrolysing): asnB (QR300_03450), asnB (QR300_36515).
Ethanol <=> Acetaldehyde. Ethanol + NADP+ <=> Acetaldehyde + NADPH + H+ (R00746, EC 1.1.1.2). Catalysed by alcohol/geraniol dehydrogenase (NADP+): QR300_24105; alcohol dehydrogenase (NADP+): QR300_26500.
Ethanol <=> Acetaldehyde. Ethanol + NAD+ <=> Acetaldehyde + NADH + H+ (R00754, EC 1.1.1.1). Catalysed by alcohol dehydrogenase: QR300_01805, QR300_35615; S-(hydroxymethyl)glutathione dehydrogenase / alcohol dehydrogenase: QR300_30445; alcohol dehydrogenase, propanol-preferring: QR300_27965.
5-Phosphoribosylamine <=> 5-Phospho-alpha-D-ribose 1-diphosphate. 5-Phosphoribosylamine + Diphosphate + L-Glutamate <=> L-Glutamine + 5-Phospho-alpha-D-ribose 1-diphosphate + H2O (R01072, EC 2.4.2.14). Catalysed by amidophosphoribosyltransferase: purF (QR300_20620).
L-Leucine <=> 4-Methyl-2-oxopentanoate. L-Leucine + H2O + NAD+ <=> 4-Methyl-2-oxopentanoate + Ammonia + NADH + H+ (R01088, EC 1.4.1.9). Catalysed by leucine dehydrogenase: QR300_07225.
L-Leucine <=> 4-Methyl-2-oxopentanoate. L-Leucine + 2-Oxoglutarate <=> 4-Methyl-2-oxopentanoate + L-Glutamate (R01090, EC 2.6.1.42). Catalysed by branched-chain amino acid aminotransferase: QR300_08865, QR300_13935.
Butanoyl-CoA <=> Crotonoyl-CoA. Butanoyl-CoA + FAD <=> FADH2 + Crotonoyl-CoA (R01175, EC 1.3.8.7). Catalysed by acyl-CoA dehydrogenase: QR300_33630, QR300_34650.
alpha-D-Glucose <=> beta-D-Glucose (R01602, EC 5.1.3.3). Catalysed by aldose 1-epimerase: QR300_20805, QR300_29695.
beta-D-Glucose <=> beta-D-Glucose 6-phosphate. ATP + beta-D-Glucose <=> ADP + beta-D-Glucose 6-phosphate (R01600, EC 2.7.1.2). Catalysed by glucokinase: QR300_11465, QR300_24155, QR300_31260, QR300_36670.
beta-D-Glucose <=> beta-D-Glucose 6-phosphate. Polyphosphate + beta-D-Glucose <=> Polyphosphate + beta-D-Glucose 6-phosphate (R02187, EC 2.7.1.63). Catalysed by polyphosphate glucokinase: QR300_16665.
Apo-[acyl-carrier protein] <=> Acyl-carrier protein. CoA + Apo-[acyl-carrier protein] <=> Adenosine 3',5'-bisphosphate + Acyl-carrier protein (R01625, EC 2.7.8.7). Catalysed by holo-[acyl-carrier protein] synthase: QR300_18770.
alpha-D-Glucose <=> alpha-D-Glucose 6-phosphate. ATP + alpha-D-Glucose <=> ADP + alpha-D-Glucose 6-phosphate (R01786, EC 2.7.1.2). Catalysed by glucokinase: QR300_11465, QR300_24155, QR300_31260, QR300_36670.
(S)-3-Hydroxybutanoyl-CoA <=> Acetoacetyl-CoA. (S)-3-Hydroxybutanoyl-CoA + NAD+ <=> Acetoacetyl-CoA + NADH + H+ (R01975, EC 1.1.1.35). Catalysed by 3-hydroxyacyl-CoA dehydrogenase / enoyl-CoA hydratase / 3-hydroxybutyryl-CoA epimerase: QR300_09620.
alpha-D-Glucose <=> alpha-D-Glucose 6-phosphate. Polyphosphate + alpha-D-Glucose <=> Polyphosphate + alpha-D-Glucose 6-phosphate (R02189, EC 2.7.1.63). Catalysed by polyphosphate glucokinase: QR300_16665.
N-Acetylornithine <=> N-Acetyl-L-glutamate 5-semialdehyde. N-Acetylornithine + 2-Oxoglutarate <=> N-Acetyl-L-glutamate 5-semialdehyde + L-Glutamate (R02283, EC 2.6.1.11). Catalysed by acetylornithine/N-succinyldiaminopimelate aminotransferase: QR300_09130.
Prunasin <=> Mandelonitrile. Prunasin + H2O <=> Mandelonitrile + D-Glucose (R02558, EC 3.2.1.21). Catalysed by beta-glucosidase: QR300_05065, QR300_07645, QR300_29750, QR300_39455; beta-glucosidase: QR300_05145, QR300_27200.
Long-chain alcohol <=> Wax ester. Long-chain acyl-CoA + Long-chain alcohol <=> CoA + Wax ester (R13459, EC 2.3.1.75). Catalysed by wax synthase / diacylglycerol O-acyltransferase: QR300_07540.
(R,R)-Butane-2,3-diol <=> (R)-Acetoin. (R,R)-Butane-2,3-diol + NAD+ <=> (R)-Acetoin + NADH + H+ (R02946, EC 1.1.1.4). Catalysed by (R,R)-butanediol dehydrogenase / meso-butanediol dehydrogenase / diacetyl reductase: QR300_11350; meso-butanediol dehydrogenase / (S,S)-butanediol dehydrogenase / diacetyl reductase: QR300_11300.
Prunasin <=> Amygdalin. Prunasin + D-Glucose <=> Amygdalin + H2O (R02985, EC 3.2.1.21). Catalysed by beta-glucosidase: QR300_05065, QR300_07645, QR300_29750, QR300_39455; beta-glucosidase: QR300_05145, QR300_27200.
(S)-3-Hydroxybutanoyl-CoA <=> Crotonoyl-CoA. (S)-3-Hydroxybutanoyl-CoA <=> Crotonoyl-CoA + H2O (R03026, EC 4.2.1.17). Catalysed by enoyl-CoA hydratase: QR300_14320; 3-hydroxyacyl-CoA dehydrogenase / enoyl-CoA hydratase / 3-hydroxybutyryl-CoA epimerase: QR300_09620.
(S)-2-Methylbutanoyl-CoA <=> 2-Methylbut-2-enoyl-CoA. (S)-2-Methylbutanoyl-CoA + Acceptor <=> 2-Methylbut-2-enoyl-CoA + Reduced acceptor (R03172, EC 1.3.8.5, 1.3.8.7). Catalysed by acyl-CoA dehydrogenase: QR300_33630, QR300_34650; short-chain 2-methylacyl-CoA dehydrogenase: QR300_27360.
Links (S)-2-Methylbutanoyl-CoA and CoA. (S)-2-Methylbutanoyl-CoA + Enzyme N6-(dihydrolipoyl)lysine <=> CoA + [Dihydrolipoyllysine-residue (2-methylpropanoyl)transferase] S-(2-methylbutanoyl)dihydrolipoyllysine (R03174, EC 2.3.1.168). Catalysed by 2-oxoisovalerate dehydrogenase E2 component (dihydrolipoyl transacylase): QR300_21590, QR300_21655.
(S,S)-Butane-2,3-diol <=> (S)-Acetoin. (S,S)-Butane-2,3-diol + NAD+ <=> (S)-Acetoin + NADH + H+ (R03707, EC 1.1.1.76). Catalysed by meso-butanediol dehydrogenase / (S,S)-butanediol dehydrogenase / diacetyl reductase: QR300_11300.
5-Phosphoribosylamine <=> 5'-Phosphoribosylglycinamide. ATP + 5-Phosphoribosylamine + Glycine <=> ADP + Orthophosphate + 5'-Phosphoribosylglycinamide (R04144, EC 6.3.4.13). Catalysed by phosphoribosylamine---glycine ligase: purD (QR300_20695).
5'-Phosphoribosylglycinamide <=> 5'-Phosphoribosyl-N-formylglycinamide. 10-Formyltetrahydrofolate + 5'-Phosphoribosylglycinamide <=> Tetrahydrofolate + 5'-Phosphoribosyl-N-formylglycinamide (R04325, EC 2.1.2.2). Catalysed by phosphoribosylglycinamide formyltransferase 1: purN (QR300_24795).
5'-Phosphoribosyl-N-formylglycinamide <=> 2-(Formamido)-N1-(5'-phosphoribosyl)acetamidine. ATP + 5'-Phosphoribosyl-N-formylglycinamide + L-Glutamine + H2O <=> ADP + Orthophosphate + 2-(Formamido)-N1-(5'-phosphoribosyl)acetamidine + L-Glutamate (R04463, EC 6.3.5.3). Catalysed by phosphoribosylformylglycinamidine synthase subunit PurS: purS (QR300_20645); phosphoribosylformylglycinamidine synthase subunit PurQ / glutaminase: purQ; phosphoribosylformylglycinamidine synthase subunit PurL: purL (QR300_20635).
2-(Formamido)-N1-(5'-phosphoribosyl)acetamidine <=> Aminoimidazole ribotide. ATP + 2-(Formamido)-N1-(5'-phosphoribosyl)acetamidine <=> ADP + Orthophosphate + Aminoimidazole ribotide (R04208, EC 6.3.3.1). Catalysed by phosphoribosylformylglycinamidine cyclo-ligase: purM (QR300_20615).
Aminoimidazole ribotide <=> 5-Carboxyamino-1-(5-phospho-D-ribosyl)imidazole. ATP + Aminoimidazole ribotide + HCO3- <=> ADP + Orthophosphate + 5-Carboxyamino-1-(5-phospho-D-ribosyl)imidazole (R07404, EC 6.3.4.18). Catalysed by 5-(carboxyamino)imidazole ribonucleotide synthase: QR300_25740.
5-Carboxyamino-1-(5-phospho-D-ribosyl)imidazole <=> 1-(5-Phospho-D-ribosyl)-5-amino-4-imidazolecarboxylate (R07405, EC 5.4.99.18). Catalysed by 5-(carboxyamino)imidazole ribonucleotide mutase: purE (QR300_25745).
1-(5-Phospho-D-ribosyl)-5-amino-4-imidazolecarboxylate <=> 1-(5'-Phosphoribosyl)-5-amino-4-(N-succinocarboxamide)-imidazole. ATP + 1-(5-Phospho-D-ribosyl)-5-amino-4-imidazolecarboxylate + L-Aspartate <=> ADP + Orthophosphate + 1-(5'-Phosphoribosyl)-5-amino-4-(N-succinocarboxamide)-imidazole (R04591, EC 6.3.2.6). Catalysed by phosphoribosylaminoimidazole-succinocarboxamide synthase: QR300_20675.
1-(5'-Phosphoribosyl)-5-amino-4-(N-succinocarboxamide)-imidazole <=> 1-(5'-Phosphoribosyl)-5-amino-4-imidazolecarboxamide. 1-(5'-Phosphoribosyl)-5-amino-4-(N-succinocarboxamide)-imidazole <=> Fumarate + 1-(5'-Phosphoribosyl)-5-amino-4-imidazolecarboxamide (R04559, EC 4.3.2.2). Catalysed by adenylosuccinate lyase: purB (QR300_06960).
1-(5'-Phosphoribosyl)-5-amino-4-imidazolecarboxamide <=> 1-(5'-Phosphoribosyl)-5-formamido-4-imidazolecarboxamide. 10-Formyltetrahydrofolate + 1-(5'-Phosphoribosyl)-5-amino-4-imidazolecarboxamide <=> Tetrahydrofolate + 1-(5'-Phosphoribosyl)-5-formamido-4-imidazolecarboxamide (R04560, EC 2.1.2.3). Catalysed by phosphoribosylaminoimidazolecarboxamide formyltransferase / IMP cyclohydrolase: purH.
(2S,3S)-3-Hydroxy-2-methylbutanoyl-CoA <=> 2-Methylacetoacetyl-CoA. (2S,3S)-3-Hydroxy-2-methylbutanoyl-CoA + NAD+ <=> 2-Methylacetoacetyl-CoA + NADH + H+ (R04203, EC 1.1.1.35). Catalysed by 3-hydroxyacyl-CoA dehydrogenase / enoyl-CoA hydratase / 3-hydroxybutyryl-CoA epimerase: QR300_09620.
(2S,3S)-3-Hydroxy-2-methylbutanoyl-CoA <=> 2-Methylbut-2-enoyl-CoA. (2S,3S)-3-Hydroxy-2-methylbutanoyl-CoA <=> 2-Methylbut-2-enoyl-CoA + H2O (R04204, EC 4.2.1.17). Catalysed by enoyl-CoA hydratase: QR300_14320; 3-hydroxyacyl-CoA dehydrogenase / enoyl-CoA hydratase / 3-hydroxybutyryl-CoA epimerase: QR300_09620.
2-Octaprenyl-6-methoxy-1,4-benzoquinone <=> 2-Octaprenyl-3-methyl-6-methoxy-1,4-benzoquinone. 2-Octaprenyl-6-methoxy-1,4-benzoquinone + S-Adenosyl-L-methionine <=> 2-Octaprenyl-3-methyl-6-methoxy-1,4-benzoquinone + S-Adenosyl-L-homocysteine (R04990). Catalysed by demethylmenaquinone methyltransferase / 2-methoxy-6-polyprenyl-1,4-benzoquinol methylase: QR300_19450.
3,5-Dihydroxy-phenylglycine <=> 3,5-Dihydroxyphenylglyoxylate. 3,5-Dihydroxy-phenylglycine + 2-Oxoglutarate <=> 3,5-Dihydroxyphenylglyoxylate + L-Glutamate (R06634, EC 2.6.1.103). Catalysed by (S)-3,5-dihydroxyphenylglycine transaminase: QR300_24020.
Diplopterol <=> Squalene. Squalene + H2O <=> Diplopterol (R07323, EC 4.2.1.129). Catalysed by squalene-hopene/tetraprenyl-beta-curcumene cyclase: shc (QR300_09450), QR300_39875.
Butanoyl-CoA <=> Crotonoyl-CoA. Butanoyl-CoA + NADP+ <=> Crotonoyl-CoA + NADPH + H+ (R09738, EC 1.3.1.86). Catalysed by crotonyl-CoA reductase: ccrA (QR300_05435), ccrA (QR300_11055).
dTDP-6-deoxy-beta-L-talose <=> dTDP-L-rhamnose (R10279, EC 5.1.3.25). Catalysed by dTDP-L-rhamnose 4-epimerase: QR300_11990.
meso-2,3-Butanediol <=> (S)-Acetoin. meso-2,3-Butanediol + NAD+ <=> (S)-Acetoin + NADH + H+ (R10504, EC 1.1.1.-). Catalysed by (R,R)-butanediol dehydrogenase / meso-butanediol dehydrogenase / diacetyl reductase: QR300_11350.
meso-2,3-Butanediol <=> (R)-Acetoin. meso-2,3-Butanediol + NAD+ <=> (R)-Acetoin + NADH + H+ (R10505, EC 1.1.1.-). Catalysed by meso-butanediol dehydrogenase / (S,S)-butanediol dehydrogenase / diacetyl reductase: QR300_11300.
Very-long-chain acyl-CoA <=> Very-long-chain alpha-carboxyacyl-CoA. ATP + Very-long-chain acyl-CoA + HCO3- <=> ADP + Orthophosphate + Very-long-chain alpha-carboxyacyl-CoA (R13256, EC 6.4.1.-). Catalysed by acetyl-CoA/propionyl-CoA/long-chain acyl-CoA carboxylase, biotin carboxylase, biotin carboxyl carrier protein: QR300_02925, QR300_25355, QR300_26960; propionyl-CoA/long-chain acyl-CoA carboxylase carboxyl transferase subunit: QR300_02910, QR300_25380; acyl-CoA carboxylase epsilon subunit: QR300_25375.
Links Very-long-chain acyl-[acyl-carrier protein] and Very-long-chain trans-2-enoyl-[acyl-carrier protein]. Very-long-chain acyl-[acyl-carrier protein] + NAD+ <=> Very-long-chain trans-2-enoyl-[acyl-carrier protein] + NADH + H+ (R13265, EC 1.3.1.118). Catalysed by meromycolic acid enoyl-[acyl-carrier protein] reductase: fabI.
UDP-glucose <=> D-Glucose 1-phosphate. UTP + D-Glucose 1-phosphate <=> Diphosphate + UDP-glucose (R00289, EC 2.7.7.9). Catalysed by UTP--glucose-1-phosphate uridylyltransferase: galU (QR300_17805).
D-Fructose <=> D-Fructose 6-phosphate. ATP + D-Fructose <=> ADP + D-Fructose 6-phosphate (R00760, EC 2.7.1.4). Catalysed by fructokinase: QR300_32150.
Sucrose <=> D-Fructose. Sucrose + H2O <=> D-Fructose + D-Glucose (R00801, EC 3.2.1.20). Catalysed by alpha-glucosidase: QR300_30795, QR300_37270, QR300_38435.
UDP-glucose <=> alpha,alpha'-Trehalose 6-phosphate. UDP-glucose + alpha-D-Glucose 6-phosphate <=> UDP + alpha,alpha'-Trehalose 6-phosphate (R02737, EC 2.4.1.15). Catalysed by trehalose 6-phosphate synthase: QR300_24175.
alpha,alpha'-Trehalose 6-phosphate <=> alpha,alpha-Trehalose. alpha,alpha'-Trehalose 6-phosphate + H2O <=> alpha,alpha-Trehalose + Orthophosphate (R02778, EC 3.1.3.12). Catalysed by trehalose 6-phosphate phosphatase: otsB (QR300_24170).
UDP-3-ketoglucose <=> UDP-kanosamine. UDP-3-ketoglucose + L-Glutamate <=> UDP-kanosamine + 2-Oxoglutarate (R06586, EC 2.6.1.-). Catalysed by 3-amino-5-hydroxybenzoate synthase: QR300_08285.
(S)-3-Methyl-2-oxopentanoic acid + Enzyme N6-(lipoyl)lysine <=> [Dihydrolipoyllysine-residue (2-methylpropanoyl)transferase] S-(2-methylbutanoyl)dihydrolipoyllysine + CO2 (R04225, EC 1.2.4.4). Catalysed by 2-oxoisovalerate dehydrogenase E1 component subunit alpha: pdhA (QR300_21600), pdhA (QR300_21665); 2-oxoisovalerate dehydrogenase E1 component subunit beta: QR300_21595, QR300_21660.
Prephytoene diphosphate <=> all-trans-Phytoene + Diphosphate (R07270, EC 2.5.1.32). Catalysed by 15-cis-phytoene synthase: hpnD, QR300_16520, QR300_40645.
Enzyme N6-(dihydrolipoyl)lysine + NAD+ <=> Enzyme N6-(lipoyl)lysine + NADH + H+ (R07618, EC 1.8.1.4). Catalysed by dihydrolipoyl dehydrogenase: lpdA.
Long-chain acyl-[acyl-carrier protein] + NAD+ <=> Long-chain trans-2-enoyl-[acyl-carrier protein] + NADH + H+ (R13261, EC 1.3.1.118). Catalysed by meromycolic acid enoyl-[acyl-carrier protein] reductase: fabI.

Other genes on the map
ppdK (QR300_28925): pyruvate, phosphate dikinase [K01006; EC 2.7.9.1]
QR300_02410: lysine N(6)-hydroxylase/L-ornithine N(5)-oxygenase family protein [K10531; EC 1.14.13.195, 1.14.13.196]
vioC (QR300_02945): arginine beta-hydroxylase, Fe(II)/alpha-ketoglutarate-dependent [K20157; EC 1.14.11.40]
QR300_36525: isocyanide synthase family protein [K22952; EC 4.1.99.24]

Modules complete in this genome
Valine/isoleucine biosynthesis, pyruvate => valine / 2-oxobutanoate => isoleucine (M00019)
Riboflavin biosynthesis, plants and bacteria, GTP => riboflavin/FMN/FAD (M00125)
C10-C20 isoprenoid biosynthesis, bacteria (M00364)
C10-C20 isoprenoid biosynthesis, archaea (M00365)
Histidine biosynthesis, PRPP => histidine (M00026)
Threonine biosynthesis, aspartate => homoserine => threonine (M00018)
C5 isoprenoid biosynthesis, non-mevalonate pathway (M00096)
Lycopene biosynthesis, geranylgeranyl-PP => lycopene (M00097)
Leucine biosynthesis, 2-oxoisovalerate => 2-oxoisocaproate (M00432)
Siroheme biosynthesis, glutamyl-tRNA => siroheme (M00846)
Cyclooctatin biosynthesis, dimethylallyl-PP + isopentenyl-PP => cyclooctatin (M00921)
Ornithine-ammonia cycle (M00978)
